One subsystem of filtered-Reactions.tbl (DriesClose/Validation-PaRMMoSaHN), a genome-scale metabolic model of an organism or community that the file does not name: 24 reactions and 2 genes.

- H2O + NADP + 2,5-Dioxopentanoate <-> 2 H+ + 2-Oxoglutarate + NADPH in the cytosol. 2,5-dioxopentanoate:NADP+ 5-oxidoreductase (EC 1.2.1.3, 1.1.1.70), encoded by BCPNCO_18690 or BCPNCO_19415.
- H2O + NAD + Acetaldehyde -> 2 H+ + NADH + Acetate in the cytosol. Acetaldehyde:NAD+ oxidoreductase (EC 1.2.1.3, 1.1.1.70), encoded by BCPNCO_18690 or BCPNCO_19415.
- 2 H+ + NADH + beta-Alanine <-> H2O + NAD + 3-Aminopropanal in the cytosol. 3-aminopropanal:NAD+ oxidoreductase (EC 1.2.1.3, 1.1.1.70), encoded by BCPNCO_18690 or BCPNCO_19415.
- H2O + NAD + D-Glyceraldehyde -> 2 H+ + NADH + Glycerate in the cytosol. D-Glyceraldehyde:NAD+ oxidoreductase (EC 1.2.1.3, 1.1.1.70), encoded by BCPNCO_18690 or BCPNCO_19415.
- H2O + NADP + 4-Aminobutanal -> 2 H+ + NADPH + GABA in the cytosol. 4-Aminobutyraldehyde:NAD+ oxidoreductase (EC 1.2.1.3, 1.1.1.70), encoded by BCPNCO_18690 or BCPNCO_19415.
- H2O + NAD + 4-Aminobutanal -> 2 H+ + NADH + GABA in the cytosol. 4-aminobutanal:NAD+ 1-oxidoreductase (EC 1.2.1.3, 1.1.1.70), encoded by BCPNCO_18690 or BCPNCO_19415.
- H2O + NAD + Indoleacetaldehyde <-> 2 H+ + NADH + Indoleacetate in the cytosol. Indole-3-acetaldehyde:NAD+ oxidoreductase (EC 1.2.1.3, 1.1.1.70), encoded by BCPNCO_18690 or BCPNCO_19415.
- H2O + NAD + 4-Hydroxyphenylacetaldehyde <-> 2 H+ + NADH + 4-Hydroxyphenylacetate in the cytosol. 4-Hydroxyphenylacetaldehyde:NAD+ oxidoreductase (EC 1.2.1.29), encoded by BCPNCO_18690.
- H2O + NAD + 2-Propyn-1-al <-> 2 H+ + NADH + Propynoate in the cytosol. 2-Propyn-1-al:NAD+ oxidoreductase (EC 1.2.1.3, 1.1.1.70), encoded by BCPNCO_18690 or BCPNCO_19415.
- 2 H2O + NAD + Glucurone -> 3 H+ + NADH + D-Glucarate in the cytosol. D-Glucuronolactone:NAD+ oxidoreductase (EC 1.2.1.3, 1.1.1.70), encoded by BCPNCO_18690 or BCPNCO_19415.
- H2O + NAD + 4-Trimethylammoniobutanal <-> 2 H+ + NADH + gamma-butyrobetaine in the cytosol. 4-Trimethylammoniobutanal:NAD+ 1-oxidoreductase (EC 1.2.1.3, 1.1.1.70), encoded by BCPNCO_18690 or BCPNCO_19415.
- H2O + NAD + Protocatechuatealdehyde <-> 2 H+ + NADH + Homoprotocatechuate in the cytosol. 3,4-Dihydroxyphenylacetaldehyde:NAD+ oxidoreductase (EC 1.2.1.3, 1.1.1.70), encoded by BCPNCO_18690 or BCPNCO_19415.
- H2O + NAD + 3-Oxo-2-methylpropanoate <-> 2 H+ + NADH + Methylmalonate in the cytosol. (S)-Methylmalonate semialdehyde:NAD+ oxidoreductase (EC 1.2.1.3, 1.1.1.70), encoded by BCPNCO_18690 or BCPNCO_19415.
- H2O + NAD + Imidazole acetaldehyde <-> 2 H+ + NADH + 4-Imidazoleacetate in the cytosol. Imidazole acetaldehyde:NAD+ oxidoreductase (EC 1.2.1.3, 1.1.1.70), encoded by BCPNCO_18690 or BCPNCO_19415.
- H2O + NAD + 3alpha,7alpha-Dihydroxy-5beta-cholestan-26-al <-> 2 H+ + NADH + 3alpha,7alpha-Dihydroxy-5beta-cholestanate in the cytosol. 3alpha,7alpha-Dihydroxy-5beta-cholestan-26-al:NAD+ oxidoreductase (EC 1.2.1.3, 1.1.1.70), encoded by BCPNCO_18690 or BCPNCO_19415.
- H2O + NAD + 3,4-Dihydroxymandelaldehyde <-> 2 H+ + NADH + Dihydroxymandelic acid in the cytosol. 3,4-Dihydroxymandelaldehyde:NAD+ oxidoreductase (EC 1.2.1.3, 1.1.1.70), encoded by BCPNCO_18690 or BCPNCO_19415.
- H2O + NAD + 3-Methoxy-4-hydroxyphenylglycolaldehyde <-> 2 H+ + NADH + Vanillylmandelic acid in the cytosol. 3-Methoxy-4-hydroxyphenylglycolaldehyde:NAD+ oxidoreductase (EC 1.2.1.3, 1.1.1.70), encoded by BCPNCO_18690 or BCPNCO_19415.
- H2O + NAD + 5-Hydroxyindoleacetaldehyde <-> 2 H+ + NADH + 5-Hydroxyindoleacetate in the cytosol. 5-Hydroxyindoleacetaldehyde:NAD+ oxidoreductase (EC 1.2.1.3, 1.1.1.70), encoded by BCPNCO_18690 or BCPNCO_19415.
- H2O + NAD + N4-Acetylaminobutanal <-> 2 H+ + NADH + 4-Acetamidobutanoate in the cytosol. N4-Acetylaminobutanal:NAD+ oxidoreductase (EC 1.2.1.3, 1.1.1.70), encoded by BCPNCO_18690 or BCPNCO_19415.
- H2O + NAD + 2-Chloroethanal <-> 2 H+ + NADH + Chloroacetic acid in the cytosol. Chloroacetaldehyde:NAD+ oxidoreductase (EC 1.2.1.3, 1.1.1.70), encoded by BCPNCO_18690 or BCPNCO_19415.
- H2O + NAD + Perillaldehyde <-> 2 H+ + NADH + Perillic acid in the cytosol. Aldehyde:NAD+ oxidoreductase (EC 1.2.1.3, 1.1.1.70), encoded by BCPNCO_18690 or BCPNCO_19415.
- H2O + NAD + octanal <-> 2 H+ + NADH + octanoate in the cytosol. 1-octanal dehydrogenase (NAD+) (EC 1.2.1.3, 1.1.1.70), encoded by BCPNCO_18690 or BCPNCO_19415.
- H2O + NAD + 1-Octanal <-> 2 H+ + NADH + octanoate in the cytosol. fatty aldehyde dehydrogenase (EC 1.2.1.3, 1.1.1.70), encoded by BCPNCO_18690 or BCPNCO_19415.
- H2O + NAD + 3-Butyn-1-al <-> 2 H+ + NADH + 3-Butynoate in the cytosol. 3-Butyn-1-al:NAD+ oxidoreductase (EC 1.2.1.3, 1.1.1.70), encoded by BCPNCO_18690 or BCPNCO_19415.

Genes: BCPNCO_18690, BCPNCO_19415

Subsystem: aromatic biogenic amine degradation (bacteria)